One subsystem of 213.62 (emmamglass/Bacterial_Pathogens_GENRE_Database), a genome-scale metabolic model of Helicobacter cinaedi: 7 reactions and 5 genes.
The model file names no subsystems; reactions are grouped by the subsystem or pathway that their identifiers have in BiGG, VMH, KEGG or MetaCyc, so a group may be only a fragment of its pathway.
The model names genes by KEGG entries, such as bkw:BkAM31D_22510. These are probably homologs, not this organism's own genes.

1. Scyllo-Inositol:Nad+ Oxidoreductase, EC 1.1.1.-, 1.1.1.370
   scyllo-Inositol + NAD <-> NADH + 2-Inosose + H+  (cytosol)
   Genes: bkw:BkAM31D_22510 or bae:BATR1942_03040

2. scyllo-inositol:NADP+ oxidoreductase, EC 1.1.1.-, 1.1.1.371
   NADP + scyllo-Inositol <-> NADPH + H+ + 2-Inosose  (cytosol)
   Genes: fsn:GS03_02622

3. 1D-myo-Inositol 4-phosphate phosphohydrolase, EC 3.1.3.25
   Inositol 4-phosphate + H2O -> Phosphate + L-Inositol  (cytosol)
   Genes: hcb:HCBAA847_2258

4. CDPdiacylglycerol:myo-inositol 3-phosphatidyltransferase, EC 2.7.8.11
   L-Inositol + CDP-diacylglycerol <-> 1-Phosphatidyl-myo-inositol + CMP + H+  (cytosol)

5. 1-Phosphatidyl-D-myo-inositol inositolphosphohydrolase, EC 3.1.4.3, 4.6.1.13
   1-Phosphatidyl-myo-inositol + H2O <-> H+ + Inositol 1-phosphate + 1,2-Diacyl-sn-glycerol  (cytosol)

6. 1D-myo-Inositol 1-phosphate phosphohydrolase, EC 3.1.3.25
   H2O + Inositol 1-phosphate -> L-Inositol + Phosphate  (cytosol)
   Genes: hcb:HCBAA847_2258

7. D-Chiro-Inositol:Nad+ Oxidoreductase, EC 1.1.1.18, 1.1.1.369
   (+)-chiro-inositol + NAD <-> (2R,3R,4S,5S,6R)-2,3,4,5,6-pentahydroxycyclohexanone + NADH + H+  (cytosol)
   Genes: brz:CFK38_02575

Subsystem: Inositol phosphate metabolism